Organism: Rattus norvegicus
Category: Metabolic

Summary:
A triglyceride (TG, triacylglycerol, TAG, or triacylglyceride) is an ester derived from glycerol and three fatty acids. Triglycerides are the main constituents of body fat in humans and other animals, as well as vegetable fat. They are also present in the blood to enable the bidirectional transference of adipose fat and blood glucose from the liver, and are a major component of human skin oils (Wikipedia). De novo biosynthesis of triglycerides is also known as the phosphatidic acid pathway, and it is mainly associated with the liver and adipose tissue. All membrane-localized enzymes are coloured dark green in the image. First, dihydroxyacetone phosphate (or glycerone phosphate) from glycolysis is used by the cytosolic enzyme glycerol-3-phosphate dehydrogenase [NAD(+)] to synthesize sn-glycerol 3-phosphate. Second, the mitochondrial outer membrane enzyme glycerol-3-phosphate acyltransferase esterifies an acyl-group to the sn-1 position of sn-glycerol 3-phosphate to form 1-acyl-sn-glycerol 3-phosphate (lysophosphatidic acid or LPA). The next three steps are localized to the endoplasmic reticulum membrane. The enzyme 1-acyl-sn-glycerol-3-phosphate acyltransferase converts LPA into phosphatidic acid (1,2-diacyl-sn-glycerol 3-phosphate) by esterifying an acyl-group to the sn-2 position of the glycerol backbone. Next, magnesium-dependent phosphatidate phosphatase catalyzes the conversion of phosphatidic acid into diacylglycerol. Last, the enzyme diacylglycerol O-acyltransferase synthesizes triacylglycerol from diacylglycerol and a fatty acyl-CoA.

Steps:
1. NADH + Dihydroxyacetone phosphate + Hydrogen Ion => NAD + Glycerol 3-phosphate; enzyme: Glycerol-3-phosphate dehydrogenase [NAD(+)], cytoplasmic (Gpd1l)
2. Oleoyl-CoA + Glycerol 3-phosphate => Coenzyme A + LPA(18:1(9Z)/0:0); enzyme: Glycerol-3-phosphate acyltransferase 2, mitochondrial (Gpat2)
3. Transport: LPA(18:1(9Z)/0:0) [Mitochondrial Outer Membrane] => LPA(18:1(9Z)/0:0) [Endoplasmic Reticulum Membrane]
4. LPA(18:1(9Z)/0:0) + alpha-Linolenoyl-CoA => Coenzyme A + PA(18:1(9Z)/18:3(9Z,12Z,15Z)); enzyme: 1-acylglycerol-3-phosphate O-acyltransferase 1
5. Water + PA(18:1(9Z)/18:3(9Z,12Z,15Z)) => DG(18:1(9Z)/18:3(9Z,12Z,15Z)/0:0) + Phosphate; enzyme: Lipin 2
6. Arachidonyl-CoA + DG(18:1(9Z)/18:3(9Z,12Z,15Z)/0:0) => Coenzyme A + TG(18:1(9Z)/18:3(9Z,12Z,15Z)/20:4(5Z,8Z,11Z,14Z)); enzyme: Diacylglycerol O-acyltransferase (Dgat1)

Linked pathways:
Glycolysis via Dihydroxyacetone phosphate

Proteins:
Glycerol-3-phosphate dehydrogenase [NAD(+)] (Gpd1l, D3ZAP9); Glycerol-3-phosphate acyltransferase 2, mitochondrial (Gpat2, D3ZI76); 1-acylglycerol-3-phosphate O-acyltransferase 1; Lipin 2; Diacylglycerol O-acyltransferase 1 (Dgat1, Q9ERM3)

Metabolites:
Arachidonyl-CoA; Coenzyme A; DG(18:1(9Z)/18:3(9Z,12Z,15Z)/0:0); Dihydroxyacetone phosphate; Glycerol 3-phosphate; Hydrogen Ion; LPA(18:1(9Z)/0:0); NAD; NADH; Oleoyl-CoA; PA(18:1(9Z)/18:3(9Z,12Z,15Z)); Phosphate; TG(18:1(9Z)/18:3(9Z,12Z,15Z)/20:4(5Z,8Z,11Z,14Z)); Water; alpha-Linolenoyl-CoA

Pathway: De Novo Triacylglycerol Biosynthesis TG(18:1(9Z)/18:3(9Z,12Z,15Z)/20:4(5Z,8Z,11Z,14Z)) (SMP0090468, PW091488)